NAD metabolism in Helicobacter pylori Hp P 1
Subsystem of AGORA2 Helicobacter pylori Hp P 1, a genome-scale metabolic model of Helicobacter pylori Hp P 1, version 2.01. It holds 15 reactions and 14 genes.
Reactions are grouped by the subsystem they have in other AGORA2 strains.

reaction | equation | compartment | EC | gene rule | PMID
L-aspartate oxidase | L-aspartate + Fumarate → H+ + Iminoaspartate + Succinate | cytoplasm | 1.4.3.16 | - | -
quinolinate synthase | Dihydroxyacetone phosphate + Iminoaspartate → 2 H2O + phosphate + quinolinate(2-) | cytoplasm | 4.1.99.- | 992072.3.1607.peg | -
Nicotinate-Nucleotide Diphosphorylase (Carboxylating) | 2 H+ + 5-Phospho-alpha-D-ribose 1-diphosphate + quinolinate(2-) → CO2 + Nicotinate D-ribonucleotide + Diphosphate | cytoplasm | 2.4.2.19 | 992072.3.1606.peg | -
Nicotinate-Nucleotide Adenylyltransferase | ATP + H+ + Nicotinate D-ribonucleotide → Deamino-NAD+ + Diphosphate | cytoplasm | 2.7.7.1, 2.7.7.18 | 992072.3.1588.peg | -
NAD synthase (nh3) | ATP + Deamino-NAD+ + Ammonium → AMP + H+ + NAD+ + Diphosphate | cytoplasm | 6.3.1.5, 6.3.5.1 | 992072.3.563.peg | -
Deamino-NAD+ Nucleotidohydrolase | Deamino-NAD+ + H2O ⇌ AMP + 2 H+ + Nicotinate D-ribonucleotide | cytoplasm | 3.6.1.9 | WP_000708894.1 | -
Nicotinate-nucleotide dimethylbenzimidazole phosphoribosyltransferase | 5,6-Dimethylbenzimidazole + Nicotinate D-ribonucleotide → N1-(5-Phospho-alpha-D-ribosyl)-5,6-dimethylbenzimidazole + H+ + Nicotinate | cytoplasm | 2.4.2.21 | - | -
NAPRTase | H+ + Nicotinate + 5-Phospho-alpha-D-ribose 1-diphosphate → Nicotinate D-ribonucleotide + Diphosphate | cytoplasm | 2.4.2.11 | WP_000559402.1 | -
nucleotide phosphatase | H+ + Nicotinate + alpha-D-Ribose 1-phosphate ⇌ Nicotinate D-ribonucleoside + phosphate | cytoplasm | 2.4.2.1 | AYS54_RS06850 or WP_000923011.1 or WP_000187668.1 or WP_000725385.1 | -
NAD diphosphatase | H2O + NAD+ → AMP + 2 H+ + NMN | cytoplasm | 3.6.1.22, 3.6.1.9 | WP_000708894.1 | -
nicotinamide-nucleotide adenylyltransferase | ATP + H+ + NMN → NAD+ + Diphosphate | cytoplasm | 2.7.7.1, 2.7.7.18 | AYS54_RS07680 | -
NMN phosphatase | ADP + H+ + NMN → ATP + N-Ribosylnicotinamide | cytoplasm | 3.1.3.2 | AYS54_RS02865 or WP_001895133.1 | -
Purine-Nucleoside Phosphorylase | phosphate + N-Ribosylnicotinamide ⇌ H+ + Nicotinamide + alpha-D-Ribose 1-phosphate | cytoplasm | 2.4.2.-, 2.4.2.1 | AYS54_RS06850 or WP_000725385.1 or WP_000187668.1 or WP_000923011.1 | -
NAD Kinase | ATP + NAD+ → ADP + H+ + NADP+ | cytoplasm | 2.7.1.23 | AYS54_RS07880 | -
NAD kinase (dTTP) | dTTP + NAD+ → dTDP + H+ + NADP+ | cytoplasm | 2.7.1.23 | AYS54_RS07880 | -

Genes: WP_000708894.1, AYS54_RS07880, 992072.3.563.peg, WP_000559402.1, AYS54_RS07680, AYS54_RS02865, WP_001895133.1, 992072.3.1588.peg, 992072.3.1606.peg, AYS54_RS06850, WP_000923011.1, WP_000187668.1, WP_000725385.1, 992072.3.1607.peg